iDT1294 (zoey-rw/soil_microbe_GEMs): Amino acid metabolism: Alanine, Aspartate and Glutamate metabolism
Organism: an organism or community that the file does not name
4 reactions and 5 genes.

1. Glutamine synthetase, EC 6.3.1.2
   L-Glutamate + ATP + Ammonium -> Phosphate + ADP + H+ + L-Glutamine  (unknown)
   Genes: RPE_RS12560

2. Glutamate synthase (NADPH), EC 1.4.1.13
   H+ + L-Glutamine + NADPH + 2-Oxoglutarate -> 2 L-Glutamate + NADP+  (unknown)
   Genes: (RPE_RS03415 and RPE_RS03410) or RPE_RS03840 or RPE_RS19305

3. Glutamate dehydrogenase (NADP), EC 1.4.1.13, 1.4.1.3, 1.4.1.4
   H2O + L-Glutamate + NADP+ <-> H+ + NADPH + Ammonium + 2-Oxoglutarate  (unknown)
   Genes: (RPE_RS03415 and RPE_RS03410) or RPE_RS03840 or RPE_RS19305

4. Glutamine synthetase (L-Glutamate:ammonia ligase (ADP-forming))
   L-Glutamate + ATP + Ammonium -> Phosphate + ADP + H+ + L-Glutamine  (unknown)
   Genes: RPE_RS12560